Cardiolipin Biosynthesis CL(18:1(9Z)/20:4(5Z,8Z,11Z,14Z)/18:2(9Z,11Z)/20:4(5Z,8Z,11Z,14Z)) (SMP0215609)

Organism: Homo sapiens
Category: Metabolite Pathway / Metabolic

Summary:
Cardiolipin (CL) is an important component of the inner mitochondrial membrane where it constitutes about 20% of the total lipid composition. It is essential for the optimal function of numerous enzymes that are involved in mitochondrial energy metabolism (Wikipedia). Cardiolipin biosynthesis occurs mainly in the mitochondria, but there also exists an alternative synthesis route for CDP-diacylglycerol that takes place in the endoplasmic reticulum. This second route may supplement this pathway. All membrane-localized enzymes are coloured dark green in the image. First, dihydroxyacetone phosphate (or glycerone phosphate) from glycolysis is used by the cytosolic enzyme glycerol-3-phosphate dehydrogenase [NAD(+)] to synthesize sn-glycerol 3-phosphate. Second, the mitochondrial outer membrane enzyme glycerol-3-phosphate acyltransferase esterifies an acyl-group to the sn-1 position of sn-glycerol 3-phosphate to form 1-acyl-sn-glycerol 3-phosphate (lysophosphatidic acid or LPA). Third, the enzyme 1-acyl-sn-glycerol-3-phosphate acyltransferase converts LPA into phosphatidic acid (PA or 1,2-diacyl-sn-glycerol 3-phosphate) by esterifying an acyl-group to the sn-2 position of the glycerol backbone. PA is then transferred to the inner mitochondrial membrane to continue cardiolipin synthesis. Fourth, magnesium-dependent phosphatidate cytidylyltransferase catalyzes the conversion of PA into CDP-diacylglycerol. Fifth, CDP-diacylglycerol--glycerol-3-phosphate 3-phosphatidyltransferase synthesizes phosphatidylglycerophosphate (PGP). Sixth, phosphatidylglycerophosphatase and protein-tyrosine phosphatase dephosphorylates PGP to form phosphatidylglycerol (PG). Last, cardiolipin synthase catalyzes the synthesis of cardiolipin by transferring a phosphatidyl group from a second CDP-diacylglycerol to PG. It requires a divalent metal cation cofactor.

Reactions among these elements:
1. Dihydroxyacetone phosphate + NADH => Glycerol 3-phosphate + NAD; catalysed by Glycerol-3-phosphate dehydrogenase [NAD(+)], cytoplasmic (GPD1)
2. Oleoyl-CoA + Glycerol 3-phosphate => Coenzyme A + LysoPA(18:1(9Z)/0:0); catalysed by Glycerol-3-phosphate acyltransferase (GPAM), glycerol-3-phosphate acyltransferase
3. LysoPA(18:1(9Z)/0:0) + Arachidonyl-CoA => PA(18:1(9Z)/20:4(5Z,8Z,11Z,14Z)) + Coenzyme A; catalysed by 1-Acyl-sn-glycerol-3-phosphate acyltransferase epsilon (AGPAT5)
4. Cytidine triphosphate + PA(18:1(9Z)/20:4(5Z,8Z,11Z,14Z)) => Pyrophosphate + CDP-DG(18:1(9Z)/20:4(5Z,8Z,11Z,14Z)); catalysed by Phosphatidate cytidylyltransferase 2 (CDS2)
5. CDP-DG(18:1(9Z)/20:4(5Z,8Z,11Z,14Z)) + Glycerol 3-phosphate => PGP(18:1(9Z)/20:4(5Z,8Z,11Z,14Z)) + Cytidine monophosphate; catalysed by CDP-diacylglycerol--glycerol-3-phosphate 3-phosphatidyltransferase, mitochondrial (PGS1)

Proteins:
Glycerol-3-phosphate dehydrogenase [NAD(+)], cytoplasmic (GPD1, P21695); 1-Acyl-sn-glycerol-3-phosphate acyltransferase epsilon (AGPAT5, Q9NUQ2); Phosphatidate cytidylyltransferase 2 (CDS2, O95674); CDP-diacylglycerol--glycerol-3-phosphate 3-phosphatidyltransferase, mitochondrial (PGS1, Q32NB8); Phosphatidylglycerophosphatase and protein-tyrosine phosphatase 1 (PTPMT1, Q8WUK0); Cardiolipin synthase (CRLS1, Q9UJA2); Glycerol-3-phosphate acyltransferase

Genes in the diagram:
GPAM

Metabolites:
Arachidonyl-CoA; CDP-DG(18:1(9Z)/20:4(5Z,8Z,11Z,14Z)); Coenzyme A; Cytidine monophosphate; Cytidine triphosphate; Dihydroxyacetone phosphate; Glycerol 3-phosphate; Hydrogen Ion; LysoPA(18:1(9Z)/0:0); NAD; NADH; Oleoyl-CoA; PA(18:1(9Z)/20:4(5Z,8Z,11Z,14Z)); PG(16:0/16:0); PGP(18:1(9Z)/20:4(5Z,8Z,11Z,14Z)); Phosphate; Pyrophosphate; Water

References:
PMID 16678169, PMID 21173190, PMID 22409430, PMID 18238778, PMID 24549054, PMID 7772607, PMID 14702039, PMID 17974005